D-Glutamine and D-glutamate metabolism in Mycobacterium saskatchewanense
Subsystem of 220927.3 (emmamglass/ProbioticsAndWomensHealth), a genome-scale metabolic model of Mycobacterium saskatchewanense. It holds 3 reactions and 4 genes.
The model file names no subsystems; reactions are grouped by the subsystem or pathway that their identifiers have in BiGG, VMH, KEGG or MetaCyc, so a group may be only a fragment of its pathway.
Identifiers like mhad:B586_10370 are KEGG genes, often of other species, which seem to stand in for this genome's matching genes.

1. UDP-N-acetylmuramate:L-alanine ligase (ADP-forming) (rxn02286_c), EC 6.3.2.8
   UDP-MurNAc + ATP + L-Alanine → UDP-N-acetylmuramoyl-L-alanine + ADP + Phosphate + H+  (cytosol)
   Genes: mhad:B586_10370 or ndk:I601_2734

2. UDP-N-acetylmuramoyl-L-alanine:D-glutamate ligase(ADP-forming) (rxn02008_c), EC 6.3.2.9
   UDP-N-acetylmuramoyl-L-alanine + ATP + D-Glutamate → UDP-N-acetylmuramoyl-L-alanyl-D-glutamate + ADP + Phosphate + H+  (cytosol)
   Genes: mia:OCU_23020

3. Glutamate Racemase (rxn00193_c), EC 5.1.1.3
   L-Glutamate ⇌ D-Glutamate  (cytosol)
   Genes: mul:MUL_3925